De Novo Triacylglycerol Biosynthesis TG(20:2(11Z,14Z)/22:5(4Z,7Z,10Z,13Z,16Z)/20:5(5Z,8Z,11Z,14Z,17Z)) (SMP0034802, PW035704)

Organism: Homo sapiens
Category: Metabolic

Description
A triglyceride (TG, triacylglycerol, TAG, or triacylglyceride) is an ester derived from glycerol and three fatty acids. Triglycerides are the main constituents of body fat in humans and other animals, as well as vegetable fat. They are also present in the blood to enable the bidirectional transference of adipose fat and blood glucose from the liver, and are a major component of human skin oils. (Wikipedia) De novo biosynthesis of triglycerides is also known as the phosphatidic acid pathway, and it is mainly associated with the liver and adipose tissue. All membrane-localized enzymes are coloured dark green in the image. First, dihydroxyacetone phosphate (or glycerone phosphate) from glycolysis is used by the cytosolic enzyme glycerol-3-phosphate dehydrogenase [NAD(+)] to synthesize sn-glycerol 3-phosphate. Second, the mitochondrial outer membrane enzyme glycerol-3-phosphate acyltransferase esterifies an acyl-group to the sn-1 position of sn-glycerol 3-phosphate to form 1-acyl-sn-glycerol 3-phosphate (lysophosphatidic acid or LPA). The next three steps are localized to the endoplasmic reticulum membrane. The enzyme 1-acyl-sn-glycerol-3-phosphate acyltransferase converts LPA into phosphatidic acid (1,2-diacyl-sn-glycerol 3-phosphate) by esterifying an acyl-group to the sn-2 position of the glycerol backbone. Next, magnesium-dependent phosphatidate phosphatase catalyzes the conversion of phosphatidic acid into diacylglycerol. Last, the enzyme diacylglycerol O-acyltransferase synthesizes triacylglycerol from diacylglycerol and a fatty acyl-CoA.

Reactions and transport
1. NADH + Dihydroxyacetone phosphate + Hydrogen Ion => NAD + Glycerol 3-phosphate; catalyst: Glycerol-3-phosphate dehydrogenase [NAD(+)], cytoplasmic (GPD1)
2. Eicosadienoyl-CoA + Glycerol 3-phosphate => Coenzyme A + LPA(20:2(11Z,14Z)/0:0); catalyst: Glycerol-3-phosphate acyltransferase 1, mitochondrial (GPAM)
3. Osbondoyl-CoA + LPA(20:2(11Z,14Z)/0:0) => Coenzyme A + PA(20:2(11Z,14Z)/22:5(4Z,7Z,10Z,13Z,16Z)); catalyst: 1-acyl-sn-glycerol-3-phosphate acyltransferase alpha (AGPAT1)
4. Water + PA(20:2(11Z,14Z)/22:5(4Z,7Z,10Z,13Z,16Z)) => DG(20:2(11Z,14Z)/22:5(4Z,7Z,10Z,13Z,16Z)/0:0) + Phosphate; catalyst: Phosphatidate phosphatase LPIN1 (LPIN1)
5. DG(20:2(11Z,14Z)/22:5(4Z,7Z,10Z,13Z,16Z)/0:0) + Eicosapentaenoyl-CoA => Coenzyme A + TG(20:2(11Z,14Z)/22:5(4Z,7Z,10Z,13Z,16Z)/20:5(5Z,8Z,11Z,14Z,17Z)); catalyst: Diacylglycerol O-acyltransferase 1 (DGAT1)

Linked pathways
Glycolysis via Dihydroxyacetone phosphate

Proteins
Glycerol-3-phosphate acyltransferase 1, mitochondrial (GPAM, Q9HCL2); Glycerol-3-phosphate dehydrogenase [NAD(+)], cytoplasmic (GPD1, P21695); 1-acyl-sn-glycerol-3-phosphate acyltransferase alpha (AGPAT1, Q99943); Diacylglycerol O-acyltransferase 1 (DGAT1, O75907); Phosphatidate phosphatase LPIN1 (LPIN1, Q14693)

Metabolites
Coenzyme A; DG(20:2(11Z,14Z)/22:5(4Z,7Z,10Z,13Z,16Z)/0:0); Dihydroxyacetone phosphate; Eicosadienoyl-CoA; Eicosapentaenoyl-CoA; Glycerol 3-phosphate; Hydrogen Ion; LPA(20:2(11Z,14Z)/0:0); NAD; NADH; Osbondoyl-CoA; PA(20:2(11Z,14Z)/22:5(4Z,7Z,10Z,13Z,16Z)); Phosphate; TG(20:2(11Z,14Z)/22:5(4Z,7Z,10Z,13Z,16Z)/20:5(5Z,8Z,11Z,14Z,17Z)); Water

References
PMID 18238778, PMID 21873652, PMID 16214399, PMID 8944226, PMID 24549054, PMID 7772607, PMID 14702039, PMID 17974005